Lipoic acid metabolism in Mycobacterium intracellulare MOTT-02
Subsystem of Path2Models BMID000000141303, a genome-scale metabolic model of Mycobacterium intracellulare MOTT-02. It holds 4 reactions and 2 genes.
The model assigns no subsystems; reactions are grouped by the KEGG pathway of their KEGG reaction, so a group may be only a fragment of its pathway. Arrows are two-way because the pipeline did not curate directions.

1. protein N6-(octanoyl)lysine:sulfur sulfurtransferase, EC 2.8.1.8
   2 5'-deoxyadenosine + 2 L-methionine zwitterion + a [lipoyl-carrier protein] N6-lipoyl-L-lysine <=> 2 S-adenosyl-L-methionine + Protein N6-(octanoyl)lysine + 2 a sulfur acceptor  (intracellular)
   Genes: OCO_22200

2. octanoyl-[acp]:protein N6-octanoyltransferase, EC 2.3.1.181
   apoprotein + octanoyl-[acyl-carrier protein] <=> Protein N6-(octanoyl)lysine + holo-[acyl-carrier protein]  (intracellular)
   Genes: OCO_22210

3. lipoyl-[acp]:protein N6-lipoyltransferase, EC 2.3.1.181
   holo-[acyl-carrier protein] + a [lipoyl-carrier protein] N6-lipoyl-L-lysine <=> Lipoyl-[acp] + apoprotein  (intracellular)
   Genes: OCO_22210

4. octanoyl-[acp]:sulfur sulfurtransferase, EC 2.8.1.8
   2 5'-deoxyadenosine + 2 L-methionine zwitterion + Lipoyl-[acp] <=> 2 S-adenosyl-L-methionine + 2 a sulfur acceptor + octanoyl-[acyl-carrier protein]  (intracellular)
   Genes: OCO_22200

Genes: OCO_22200, OCO_22210